Path2Models BMID000000140340: Cyanoamino acid metabolism
Organism: Apple proliferation phytoplasma
1 reaction and 2 genes.
The model assigns no subsystems; reactions are grouped by the KEGG pathway of their KEGG reaction, so a group may be only a fragment of its pathway. Arrows are two-way because the pipeline did not curate directions.

1. 5,10-Methylenetetrahydrofolate:glycine hydroxymethyltransferase (MNXR2619_i), EC 2.1.2.1
   (6R)-5,10-methylenetetrahydrofolate + H2O + glycine <-> L-serine + (6S)-5,6,7,8-tetrahydrofolate  (intracellular)
   Genes: ATP_00142 or MetaCyc_GC0T_144_MONOMER

Genes: ATP_00142, MetaCyc_GC0T_144_MONOMER